AGORA2 Streptococcus agalactiae CCUG 37736: Glyoxylate and dicarboxylate metabolism
Organism: Streptococcus agalactiae CCUG 37736
3 reactions and 3 genes.

1. Glycolate dehydrogenase (NAD) (GLYCLTDx), EC 1.1.1.26
   glyoxylate + H+ + NADH => glycolate + NAD+  (cytosol)
   Genes: (SAG0059_RS115155 and SAG0059_RS115155) or SAG0059_RS115155
   MetaNetX MNXR2759

2. Glycolate Dehydrogenase (NADP) (GLYCLTDy), EC 1.1.1.79
   glyoxylate + H+ + NADPH => glycolate + NADP+  (cytosol)
   Genes: SAG0059_RS115155 and SAG0059_RS115155
   Rhea 10995; KEGG R00465; MetaNetX MNXR100332

3. hydroxypyruvate isomerase (HPYRI), EC 5.3.1.22
   3-hydroxypyruvate <=> 2-Hydroxy-3-oxopropanoate  (cytosol)
   Genes: WP_001869113.1 or WP_000686152.1
   MetaNetX MNXR3014